Galactose metabolism in Enterococcus faecium E1904
Subsystem of AGORA2 Enterococcus faecium E1904, a genome-scale metabolic model of Enterococcus faecium E1904, version 2.01. It holds 6 reactions and 9 genes.

1. b-galactosidase (LACZ), EC 3.2.1.23
   H2O + Lactose → D-Galactose + D-glucose  (cytosol)
   Genes: OK7_RS17150 or OK7_RS15485 or OK7_RS17155

2. Galactokinase (GALK), EC 2.7.1.6
   ATP + D-Galactose → ADP + D-galactopyranose 1-phosphate + H+  (cytosol)
   Genes: OK7_RS15195

3. Galactose-1-Phosphate Uridylyltransferase (GALT), EC 2.7.7.10, 2.7.7.64
   D-galactopyranose 1-phosphate + H+ + UTP ⇌ Diphosphate + UDP-D-galactose(2-)  (cytosol)
   Genes: OK7_RS16645

4. UDPglucose 4-Epimerase (UDPG4E), EC 5.1.3.2
   UDPglucose ⇌ UDP-D-galactose(2-)  (cytosol)
   Genes: OK7_RS16640 or OK7_RS19980

5. UDPglucose-Hexose-1-Phosphate Uridylyltransferase (UGLT), EC 2.7.7.12
   D-galactopyranose 1-phosphate + UDPglucose ⇌ D-Glucose 1-phosphate + UDP-D-galactose(2-)  (cytosol)

6. UTP-Glucose-1-Phosphate Uridylyltransferase (GALU), EC 2.7.7.9
   D-Glucose 1-phosphate + H+ + UTP ⇌ Diphosphate + UDPglucose  (cytosol)
   Genes: OK7_RS13425 or OK7_RS20955